# Biosynthesis of cofactors - Candidatus Borrelia tachyglossi Bc-F10-1268
KEGG pathway btac01240
Organism: Candidatus Borrelia tachyglossi Bc-F10-1268
Projected from a reference pathway through KEGG orthologs, so not all of it need apply to this organism.
Only part of this genome's gene assignments is listed here.
Class: Pathway map

## Reactions
  L-Methionine => S-Adenosyl-L-methionine. Orthophosphate + Diphosphate + S-Adenosyl-L-methionine <=> ATP + L-Methionine + H2O (R00177, EC 2.5.1.6). Catalysed by S-adenosylmethionine synthetase: metK (CR532_01915).
